Arginine and proline metabolism in an organism or community that the file does not name
Subsystem of Skeletal Muscle ['T1(81439)'] (ACabbia/tissueModels-distance), a genome-scale metabolic model of an organism or community that the file does not name. It holds 14 reactions and 11 genes.
The model file names no subsystems; reactions are grouped by the subsystem or pathway that their identifiers have in BiGG, VMH, KEGG or MetaCyc, so a group may be only a fragment of its pathway.

1. Aminobutyraldehyde dehydrogenase, EC 1.2.1.-, 1.2.1.19, 1.2.1.3
   4-ammoniobutanal + water + NAD(1-) → gamma-aminobutyric acid + 2 proton + NADH(2-)  (cytoplasm)
   Genes: HGNC:412

2. adenosylmethionine decarboxylase, EC 4.1.1.50
   S-adenosyl-L-methionine + proton → S-adenosylmethioninaminium + carbon dioxide  (cytoplasm)
   Genes: HGNC:457

3. spermidine synthase, EC 2.5.1.16
   S-adenosylmethioninaminium + 1,4-butanediammonium → 5'-S-methyl-5'-thioadenosine + proton + spermidine(3+)  (cytoplasm)
   Genes: HGNC:11296

4. arginine decarboxylase (m), EC 4.1.1.19
   L-argininium(1+) + proton → agmatinium(2+) + carbon dioxide  (mitochondrion)
   Genes: HGNC:29957

5. agmatinase (m), EC 3.5.3.11
   agmatinium(2+) + water → 1,4-butanediammonium + Urea  (mitochondrion)
   Genes: HGNC:18407

6. argininosuccinate synthase, EC 6.3.4.5
   L-aspartate(1-) + ATP(4-) + L-citrulline → AMP(2-) + (N(omega)-L-arginino)succinate(1-) + proton + diphosphate(3-)  (cytoplasm)
   Genes: HGNC:758

7. argininosuccinate lyase, EC 4.3.2.1
   (N(omega)-L-arginino)succinate(1-) ⇌ L-argininium(1+) + fumarate(2-)  (cytoplasm)
   Genes: HGNC:746

8. Ornithine Decarboxylase, EC 4.1.1.17
   proton + ornithine → carbon dioxide + 1,4-butanediammonium  (cytoplasm)
   Genes: HGNC:8109

9. L-1-pyrroline-3-hydroxy-5-carboxylate dehydrogenase, EC 1.2.1.88, 1.5.1, 1.5.1.12
   (3R,5S)-1-pyrroline-3-hydroxy-5-carboxylic acid + 2 water + NAD(1-) → erythro-4-hydroxy-L-glutamate(1-) + proton + NADH(2-)  (mitochondrion)
   Genes: HGNC:406

10. L-erythro-4-Hydroxyglutamate:2-oxoglutarate aminotransferase 2, mitochondrial
   erythro-4-hydroxy-L-glutamate(1-) + oxaloacetate(2-) → 4-hydroxy-2-oxoglutarate(2-) + L-aspartate(1-)  (mitochondrion)
   Genes: HGNC:4433

11. 2-dehydro-3-deoxy-phosphogluconate aldolase, mitochondrial, EC 4.1.3.16, 4.1.3.42
   4-hydroxy-2-oxoglutarate(2-) ⇌ glyoxylate + pyruvate  (mitochondrion)

12. L-erythro-4-Hydroxyglutamate:2-oxoglutarate aminotransferase, mitochondrial, EC 2.6.1.23
   2-oxoglutarate(2-) + erythro-4-hydroxy-L-glutamate(1-) → 4-hydroxy-2-oxoglutarate(2-) + L-glutamate(1-)  (mitochondrion)
   Genes: HGNC:4433

13. pyrroline-5-carboxylate reductase (m), EC 1.5.1.2
   1-pyrroline-5-carboxylate + 2 proton + NADPH(4-) → NADP(3-) + L-proline  (mitochondrion)
   Genes: HGNC:9721

14. L-1-Pyrroline-3-hydroxy-5-carboxylate:NADP+ oxidoreductase Arginine and proline metabolism EC:1.5.1.12, EC 1.2.1.88
   (3R,5S)-1-pyrroline-3-hydroxy-5-carboxylic acid + 2 water + NADP(3-) → erythro-4-hydroxy-L-glutamate(1-) + proton + NADPH(4-)  (mitochondrion)
   Genes: HGNC:406